Carbohydrate Metabolism in an organism or community that the file does not name
Subsystem of SRR9205657.asm1 (Gibbons-Lab/2021_microbiome_course_data), a genome-scale metabolic model of an organism or community that the file does not name. It holds 8 reactions and 5 genes.
The model file names no subsystems; reactions are grouped by the subsystem or pathway that their identifiers have in BiGG, VMH, KEGG or MetaCyc, so a group may be only a fragment of its pathway.

1. Acetate CoA ligase AMP-forming (ACOAM)
   Acetate + ATP -> Acetyl adenylate + Diphosphate  (cytosol)
   Genes: k141_128_50

2. Acetyl adenylate CoA ligase AMP-forming (AACLAM)
   Acetyl adenylate + CoA <-> Acetyl-CoA + AMP  (cytosol)
   Genes: k141_128_50

3. Alpha-D-Glucose 1-epimerase (GLCE)
   D-Glucose <-> Beta-D-Glucose  (cytosol)

4. ATP D-glucose 6-phosphotransferase (GLCBPP)
   ATP + Beta-D-Glucose -> ADP + Beta D glucose 6 phosphate + H+  (cytosol)
   Genes: k141_111_76

5. Gluconokinase (GNK_1)
   ATP + D-Gluconate -> 6-Phospho-D-gluconate + ADP + H+  (cytosol)
   Genes: k141_102_176

6. Aldose 1-epimerase (GalMr), EC 5.1.3.3
   Alpha D-glucose <-> D-Glucose  (cytosol)
   Genes: k141_62_66

7. Hexokinase (D-glucose:ATP) (HEX1_1)
   ATP + D-Glucose -> ADP + D-Glucose 6-phosphate + H+  (cytosol)
   Genes: k141_111_76

8. Ribokinase reversible (RBK2)
   ATP + D-Ribose -> ADP + Alpha-D-Ribose 5-phosphate + H+  (cytosol)
   Genes: k141_125_70

Genes: k141_128_50, k141_111_76, k141_102_176, k141_62_66, k141_125_70